# Phosphonate and phosphinate metabolism - Escherichia coli clone D i14
KEGG pathway elc00440
Organism: Escherichia coli clone D i14 (Prokaryotes > Bacteria > Enterobacteria > Escherichia)
Projected from a reference pathway through KEGG orthologs, so not all of it need apply to this organism.
Class: Metabolism > Metabolism of other amino acids

Natural products containing carbon-phosphorous bonds, so-called C-P compounds, are derivatives of phosphonate and phosphinate with substitution of alkyl group for hydrogen of phosphorus-hydrogen bonds. C-P compounds have been found in many organisms, but only protists and bacteria, mostly Actinobacteria, have biosynthetic capacity. A common reaction in the biosynthetic pathway is C-P bond forming reaction from phosphoenolpyruvate (PEP) to phosphonopyruvate (PnPy) catalyzed by PEP phosphomutase. 2-Aminoethylphosphonate (AEP) is the most abundant C-P compound in the natural world. AEP derivatives include phosphonoprotein, phosphonoglycan, and phosphonolipid. Other known C-P compounds are bioactive substances used in medicine (antibiotics) and agriculture (herbicide) such as fosfomycin, FR-33289, rhizocticin, and bialaphos.

Reactions
* Methylphosphonate => alpha-D-Ribose 1-methylphosphonate 5-triphosphate. ATP + Methylphosphonate <=> alpha-D-Ribose 1-methylphosphonate 5-triphosphate + Adenine (R10185, EC 2.7.8.37). Catalysed by alpha-D-ribose 1-methylphosphonate 5-triphosphate synthase subunit PhnL: phnL (i14_4685); alpha-D-ribose 1-methylphosphonate 5-triphosphate synthase subunit PhnI: phnI (i14_4689); alpha-D-ribose 1-methylphosphonate 5-triphosphate synthase subunit PhnH: phnH (i14_4690); alpha-D-ribose 1-methylphosphonate 5-triphosphate synthase subunit PhnG: phnG (i14_4691).
* alpha-D-Ribose 1-methylphosphonate 5-triphosphate => alpha-D-Ribose 1-methylphosphonate 5-phosphate. alpha-D-Ribose 1-methylphosphonate 5-triphosphate + H2O <=> alpha-D-Ribose 1-methylphosphonate 5-phosphate + Diphosphate (R10186, EC 3.6.1.63). Catalysed by alpha-D-ribose 1-methylphosphonate 5-triphosphate diphosphatase: phnM (i14_4684).
* alpha-D-Ribose 1-methylphosphonate 5-phosphate => Methane + alpha-D-Ribose 1,2-cyclic phosphate 5-phosphate. alpha-D-Ribose 1-methylphosphonate 5-phosphate + S-Adenosyl-L-methionine + Reduced acceptor <=> alpha-D-Ribose 1,2-cyclic phosphate 5-phosphate + Methane + L-Methionine + 5'-Deoxyadenosine + Acceptor (R10204, EC 4.7.1.1). Catalysed by alpha-D-ribose 1-methylphosphonate 5-phosphate C-P lyase: phnJ (i14_4687).
* alpha-D-Ribose 1,2-cyclic phosphate 5-phosphate => D-Ribose 1,5-bisphosphate. alpha-D-Ribose 1,2-cyclic phosphate 5-phosphate + H2O <=> D-Ribose 1,5-bisphosphate (R10205, EC 3.1.4.55). Catalysed by phosphoribosyl 1,2-cyclic phosphate phosphodiesterase: phnP (i14_4681).
* 2-Aminoethylphosphonate => 2-Acetamidoethylphosphonate. Acetyl-CoA + 2-Aminoethylphosphonate <=> 2-Acetamidoethylphosphonate + CoA (R11479, EC 2.3.1.280). Catalysed by (aminoalkyl)phosphonate N-acetyltransferase / [protein]-L-lysine N-acetyltransferase: phnO (i14_4682).

Compounds on the reference map, across all species
Pyruvate; Acetate; Glycine; Formate; Phosphoenolpyruvate; Acetaldehyde; D-Ribose 5-phosphate; D-Ribose 1,5-bisphosphate; Methane; 3-Phosphonopyruvate; Phosphonoacetaldehyde; 2-Aminoethylphosphonate; L-Phosphinothricin; 2-Amino-3-phosphonopropanoate; CMP-2-aminoethylphosphonate; CMP-N-trimethyl-2-aminoethylphosphonate; Diacylglyceryl-2-aminoethylphosphonate; Diacylglyceryl-N-trimethyl-2-aminoethylphosphonate; Lipophosphonoglycan; (2-Amino-1-hydroxyethyl)phosphonate; N-Monomethyl-2-aminoethylphosphonate; N-Dimethyl-2-aminoethylphosphonate; Ceramide 2-aminoethylphosphonate; Phosphonoacetate; Ciliatocholate; 1-Carboxyvinyl carboxyphosphonate; 3-(Hydrohydroxyphosphoryl)pyruvate; 2-Hydroxyethylphosphonate; Hydroxymethylphosphonate; Phosphonoformate; Bialaphos; N-Trimethyl-2-aminoethylphosphonate; Rhizocticin B; 2-Oxo-4-phosphonobutanoate; FR 900098; Formylphosphonate; Rhizocticin A; Phosphonoformyl-CMP; 2-Phosphinomethylmalate; Deamino-alpha-keto-demethylphosphinothricin; N-Acetyldemethylphosphinothricin; N-Acetyldemethylphosphinothricin tripeptide; N-Acetylbialaphos; N-Acetylphosphinothricin; Rhizocticin C; Rhizocticin D; Demethylphosphinothricin; Methylphosphonate; alpha-D-Ribose 1-methylphosphonate 5-triphosphate; alpha-D-Ribose 1-methylphosphonate 5-phosphate; alpha-D-Ribose 1,2-cyclic phosphate 5-phosphate; D-Ribose 2,5-bisphosphate; 3-Phosphinomethylmalate; 2-Acetamidoethylphosphonate; N-Ethylacetamide; (R)-2-(Phosphonomethyl)malate

Related pathways
* Glycolysis / Gluconeogenesis; Pentose phosphate pathway; Glycine, serine and threonine metabolism
